1261637.0 (lanl/friendlyNets): Lysine biosynthesis
Organism: Anaerostipes sp. 992a
11 reactions and 9 genes.
The model file names no subsystems; reactions are grouped by the subsystem or pathway that their identifiers have in BiGG, VMH, KEGG or MetaCyc, so a group may be only a fragment of its pathway.

1. N6-Acetyl-LL-2,6-diaminoheptanedioate amidohydrolase, EC 3.5.1.47
   N-acetyl-LL-2,6-diaminopimelate + H2O <=> LL-2,6-Diaminopimelate + Acetate  (cytosol)
   Genes: WP_075670256.1

2. LL-2,6-diaminoheptanedioate:2-oxoglutarate aminotransferase, EC 2.6.1.83
   2-Oxoglutarate + LL-2,6-Diaminopimelate => tetrahydrodipicolinate + H2O + L-Glutamate + H+  (cytosol)
   Genes: WP_075671960.1

3. 2,3,4,5-Tetrahydrodipicolinate:NADP+ oxidoreductase, EC 1.3.1.26
   NADP + tetrahydrodipicolinate <=> NADPH + H+ + Dihydrodipicolinate  (cytosol)
   Genes: WP_075670319.1

4. 2,3,4,5-tetrahydrodipicolinate:NADP+ 4-oxidoreductase
   H2O + NADP + tetrahydrodipicolinate <=> NADPH + H+ + (2S,4S)-4-Hydroxy-2,3,4,5-tetrahydrodipicolinate  (cytosol)
   Genes: WP_075670319.1

5. L-aspartate-4-semialdehyde hydro-lyase [adding pyruvate and cyclizing; (2S,4S)-4-hydroxy-2,3,4,5-tetrahydrodipicolinate-forming], EC 4.3.3.7
   Pyruvate + L-Aspartate4-semialdehyde <=> (2S,4S)-4-Hydroxy-2,3,4,5-tetrahydrodipicolinate + H2O + H+  (cytosol)
   Genes: WP_075670320.1

6. 2,3,4,5-tetrahydrodipicolinate:NAD+ 4-oxidoreductase, EC 1.17.1.8
   H2O + NAD + tetrahydrodipicolinate <=> NADH + H+ + (2S,4S)-4-Hydroxy-2,3,4,5-tetrahydrodipicolinate  (cytosol)
   Genes: WP_075670319.1

7. UDP-N-acetylmuramoyl-L-alanyl-D-glutamate:(L)-meso-2,6-diaminoheptanedioate gamma-ligase (ADP-forming), EC 6.3.2.13
   meso-2,6-Diaminopimelate + UDP-N-acetylmuramoyl-L-alanyl-D-glutamate + ATP => ADP + Phosphate + H+ + UDP-N-acetylmuramoyl-L-alanyl-D-gamma-glutamyl-meso-2-6-diaminopimelate  (cytosol)
   Genes: WP_075670952.1

8. UDP-N-acetylmuramoyl-L-alanyl-D-glutamyl-meso-2,6-diaminoheptanedioate:D-alanyl-D-alanine ligase(ADP-forming), EC 6.3.2.10, 6.3.2.15
   ATP + Ala-Ala + UDP-N-acetylmuramoyl-L-alanyl-D-gamma-glutamyl-meso-2-6-diaminopimelate => ADP + Phosphate + H+ + UDP-N-acetylmuramoyl-L-alanyl-D-glutamyl-6-carboxy-L-lysyl-D-alanyl- D-alanine  (cytosol)
   Genes: WP_075670954.1 or WP_075669436.1

9. meso-2,6-diaminoheptanedioate:NADP+ oxidoreductase (deaminating), EC 1.4.1.16
   H2O + NADP + meso-2,6-Diaminopimelate <=> L-2-Amino-6-oxopimelate + NADPH + NH3 + H+  (cytosol)
   Genes: WP_075670519.1

10. rxn03012, EC 3.5.99.-
   L-2-Amino-6-oxopimelate => H2O + H+ + tetrahydrodipicolinate  (cytosol)

11. meso-2,6-diaminoheptanedioate carboxy-lyase (L-lysine-forming), EC 4.1.1.20
   H+ + meso-2,6-Diaminopimelate => L-Lysine + CO2  (cytosol)
   Genes: WP_075670515.1